# Biosynthesis of amino acids - Neoehrlichia mikurensis
KEGG pathway nmik01230
Organism: Neoehrlichia mikurensis (Prokaryotes > Bacteria > Alphaproteobacteria > Neoehrlichia)
Genes are placed on KEGG's reference pathway by orthology. The organism may not use every step.
Class: Pathway map

This map presents a modular architecture of the biosynthesis pathways of twenty amino acids, which may be viewed as consisting of the core part and its extensions. The core part is the KEGG module for conversion of three-carbon compounds from glyceraldehyde-3P to pyruvate, together with the pathways around serine and glycine. This KEGG module is the most conserved one in the KEGG MODULE database and is found in almost all the completely sequenced genomes. The extensions are the pathways containing the reaction modules RM001, RM033, RM032, and RM002 for biosynthesis of branched-chain amino acids (left) and basic amino acids (bottom), and the pathways for biosynthesis of histidine and aromatic amino acids (top right). It is interesting to note that the so-called essential amino acids that cannot be synthesized in human and other organisms generally appear in these extensions. Furthermore, the bottom extension of basic amino acids appears to be most divergent containing multiple pathways for lysine biosynthesis and multiple gene sets for arginine biosynthesis.

[Lysine biosynthesis, succinyl-DAP pathway, aspartate => lysine (module M00016, complete in this genome)]
(1) L-Aspartate => 4-Phospho-L-aspartate. ATP + L-Aspartate <=> ADP + 4-Phospho-L-aspartate (R00480, EC 2.7.2.4). Catalysed by aspartate kinase: LUA81_01230.
(2) 4-Phospho-L-aspartate => L-Aspartate 4-semialdehyde. L-Aspartate 4-semialdehyde + Orthophosphate + NADP+ <=> 4-Phospho-L-aspartate + NADPH + H+ (R02291, EC 1.2.1.11). Catalysed by aspartate-semialdehyde dehydrogenase: LUA81_01930.
(3) L-Aspartate 4-semialdehyde => (2S,4S)-4-Hydroxy-2,3,4,5-tetrahydrodipicolinate. L-Aspartate 4-semialdehyde + Pyruvate <=> (2S,4S)-4-Hydroxy-2,3,4,5-tetrahydrodipicolinate + H2O (R10147, EC 4.3.3.7). Catalysed by 4-hydroxy-tetrahydrodipicolinate synthase: dapA (LUA81_03460).
(4) (2S,4S)-4-Hydroxy-2,3,4,5-tetrahydrodipicolinate => 2,3,4,5-Tetrahydrodipicolinate. 2,3,4,5-Tetrahydrodipicolinate + NAD+ + H2O <=> (2S,4S)-4-Hydroxy-2,3,4,5-tetrahydrodipicolinate + NADH + H+ (R04198, EC 1.17.1.8). Catalysed by 4-hydroxy-tetrahydrodipicolinate reductase: dapB (LUA81_00340). Alternatively: 2,3,4,5-Tetrahydrodipicolinate + NADP+ + H2O <=> (2S,4S)-4-Hydroxy-2,3,4,5-tetrahydrodipicolinate + NADPH + H+ (R04199, EC 1.17.1.8). Catalysed by 4-hydroxy-tetrahydrodipicolinate reductase: dapB.
(5) 2,3,4,5-Tetrahydrodipicolinate => N-Succinyl-2-L-amino-6-oxoheptanedioate. Succinyl-CoA + 2,3,4,5-Tetrahydrodipicolinate + H2O <=> CoA + N-Succinyl-2-L-amino-6-oxoheptanedioate (R04365, EC 2.3.1.117). Catalysed by 2,3,4,5-tetrahydropyridine-2,6-dicarboxylate N-succinyltransferase: dapD (LUA81_02125).
(6) N-Succinyl-2-L-amino-6-oxoheptanedioate => N-Succinyl-LL-2,6-diaminoheptanedioate. N-Succinyl-LL-2,6-diaminoheptanedioate + 2-Oxoglutarate <=> N-Succinyl-2-L-amino-6-oxoheptanedioate + L-Glutamate (R04475, EC 2.6.1.17). Catalysed by acetylornithine/N-succinyldiaminopimelate aminotransferase: LUA81_03215.
(7) N-Succinyl-LL-2,6-diaminoheptanedioate => LL-2,6-Diaminoheptanedioate. N-Succinyl-LL-2,6-diaminoheptanedioate + H2O <=> Succinate + LL-2,6-Diaminoheptanedioate (R02734, EC 3.5.1.18). Catalysed by succinyl-diaminopimelate desuccinylase: dapE (LUA81_02400).
(8) LL-2,6-Diaminoheptanedioate <=> meso-2,6-Diaminoheptanedioate (R02735, EC 5.1.1.7). Catalysed by diaminopimelate epimerase: dapF (LUA81_02095).
(9) meso-2,6-Diaminoheptanedioate => L-Lysine. meso-2,6-Diaminoheptanedioate <=> L-Lysine + CO2 (R00451, EC 4.1.1.20). Catalysed by diaminopimelate decarboxylase: lysA (LUA81_00145).

[Ornithine biosynthesis, glutamate => ornithine (module M00028, complete in this genome)]
(1) L-Glutamate => N-Acetyl-L-glutamate. Acetyl-CoA + L-Glutamate <=> CoA + N-Acetyl-L-glutamate (R00259, EC 2.3.1.1). Catalysed by glutamate N-acetyltransferase / amino-acid N-acetyltransferase: argJ (LUA81_04350).
(2) N-Acetyl-L-glutamate => N-Acetyl-L-glutamate 5-phosphate. ATP + N-Acetyl-L-glutamate <=> ADP + N-Acetyl-L-glutamate 5-phosphate (R02649, EC 2.7.2.8). Catalysed by acetylglutamate kinase: argB (LUA81_04775).
(3) N-Acetyl-L-glutamate 5-phosphate => N-Acetyl-L-glutamate 5-semialdehyde. N-Acetyl-L-glutamate 5-semialdehyde + Orthophosphate + NADP+ <=> N-Acetyl-L-glutamate 5-phosphate + NADPH + H+ (R03443, EC 1.2.1.38). Catalysed by N-acetyl-gamma-glutamyl-phosphate reductase: argC (LUA81_01295).
(4) N-Acetyl-L-glutamate 5-semialdehyde => N-Acetylornithine. N-Acetylornithine + 2-Oxoglutarate <=> N-Acetyl-L-glutamate 5-semialdehyde + L-Glutamate (R02283, EC 2.6.1.11). Catalysed by acetylornithine/N-succinyldiaminopimelate aminotransferase: LUA81_03215.
(5) N-Acetylornithine => L-Ornithine. N-Acetylornithine + L-Glutamate <=> L-Ornithine + N-Acetyl-L-glutamate (R02282, EC 2.3.1.35). Catalysed by glutamate N-acetyltransferase / amino-acid N-acetyltransferase: argJ.

[Pentose phosphate pathway, non-oxidative phase, fructose-6P => ribose-5P (module M00007, complete in this genome)]
(1) D-Fructose 6-phosphate + D-Glyceraldehyde 3-phosphate <=> D-Erythrose 4-phosphate + D-Xylulose 5-phosphate (R01067, EC 2.2.1.1). Catalysed by transketolase: tkt (LUA81_00240).
(2) D-Erythrose 4-phosphate + D-Fructose 6-phosphate <=> Sedoheptulose 7-phosphate + D-Glyceraldehyde 3-phosphate. Sedoheptulose 7-phosphate + D-Glyceraldehyde 3-phosphate <=> D-Erythrose 4-phosphate + D-Fructose 6-phosphate (R08575, EC 2.2.1.2). Catalysed by transaldolase: fsa (LUA81_04740).
(3) Sedoheptulose 7-phosphate + D-Glyceraldehyde 3-phosphate <=> D-Ribose 5-phosphate + D-Xylulose 5-phosphate (R01641, EC 2.2.1.1). Catalysed by transketolase: tkt.
(4) D-Xylulose 5-phosphate <=> D-Ribulose 5-phosphate. D-Ribulose 5-phosphate <=> D-Xylulose 5-phosphate (R01529, EC 5.1.3.1). Catalysed by ribulose-phosphate 3-epimerase: rpe (LUA81_02215).
(5) D-Ribulose 5-phosphate <=> D-Ribose 5-phosphate. D-Ribose 5-phosphate <=> D-Ribulose 5-phosphate (R01056, EC 5.3.1.6). Catalysed by ribose 5-phosphate isomerase B: rpiB (LUA81_04375).

[Citrate cycle, first carbon oxidation, oxaloacetate => 2-oxoglutarate (module M00010, complete in this genome)]
(1) Oxaloacetate + Acetyl-CoA => Citrate. Citrate + CoA <=> Acetyl-CoA + H2O + Oxaloacetate (R00351, EC 2.3.3.1). Catalysed by citrate synthase: LUA81_02305.
(2) Citrate => Isocitrate. Citrate <=> cis-Aconitate + H2O (R01325, EC 4.2.1.3). Catalysed by aconitate hydratase A / 2-methylisocitrate dehydratase: acnA (LUA81_01335). Then: Isocitrate <=> cis-Aconitate + H2O (R01900, EC 4.2.1.3). Catalysed by aconitate hydratase A / 2-methylisocitrate dehydratase: acnA. Alternatively: Citrate <=> Isocitrate (R01324, EC 4.2.1.3). Catalysed by aconitate hydratase A / 2-methylisocitrate dehydratase: acnA.
(3) Isocitrate => 2-Oxoglutarate. Isocitrate + NADP+ <=> Oxalosuccinate + NADPH + H+ (R01899, EC 1.1.1.42). Catalysed by isocitrate dehydrogenase: icd (LUA81_01750). Then: Oxalosuccinate <=> 2-Oxoglutarate + CO2 (R00268, EC 1.1.1.42). Catalysed by isocitrate dehydrogenase: icd. Alternatively: Isocitrate + NADP+ <=> 2-Oxoglutarate + CO2 + NADPH + H+ (R00267, EC 1.1.1.42). Catalysed by isocitrate dehydrogenase: icd.

[Arginine biosynthesis, ornithine => arginine (module M00844, complete in this genome)]
(1) Carbamoyl phosphate + L-Ornithine => L-Citrulline. Carbamoyl phosphate + L-Ornithine <=> Orthophosphate + L-Citrulline (R01398, EC 2.1.3.3). Catalysed by ornithine carbamoyltransferase: argF (LUA81_02200).
(2) L-Citrulline + L-Aspartate => N-(L-Arginino)succinate. ATP + L-Citrulline + L-Aspartate <=> AMP + Diphosphate + N-(L-Arginino)succinate (R01954, EC 6.3.4.5). Catalysed by argininosuccinate synthase: LUA81_04315.
(3) N-(L-Arginino)succinate => L-Arginine + Fumarate. N-(L-Arginino)succinate <=> Fumarate + L-Arginine (R01086, EC 4.3.2.1). Catalysed by argininosuccinate lyase: argH (LUA81_03025).

[Glycolysis, core module involving three-carbon compounds (module M00002, partly present)]
(1) Glycerone phosphate <=> D-Glyceraldehyde 3-phosphate. D-Glyceraldehyde 3-phosphate <=> Glycerone phosphate (R01015, EC 5.3.1.1). Catalysed by triosephosphate isomerase (TIM): LUA81_04530.
(2) D-Glyceraldehyde 3-phosphate <=> 3-Phospho-D-glyceroyl phosphate. D-Glyceraldehyde 3-phosphate + Orthophosphate + NAD+ <=> 3-Phospho-D-glyceroyl phosphate + NADH + H+ (R01061, EC 1.2.1.12). Catalysed by glyceraldehyde 3-phosphate dehydrogenase (phosphorylating): gap (LUA81_01905).
(3) 3-Phospho-D-glyceroyl phosphate <=> 3-Phospho-D-glycerate. ATP + 3-Phospho-D-glycerate <=> ADP + 3-Phospho-D-glyceroyl phosphate (R01512, EC 2.7.2.3). Catalysed by phosphoglycerate kinase: LUA81_02110.
(4) 3-Phospho-D-glycerate <=> 2-Phospho-D-glycerate. 2-Phospho-D-glycerate <=> 3-Phospho-D-glycerate (R01518, EC 5.4.2.12). Catalysed by 2,3-bisphosphoglycerate-independent phosphoglycerate mutase: gpmI (LUA81_00030).
(5) 2-Phospho-D-glycerate <=> Phosphoenolpyruvate. 2-Phospho-D-glycerate <=> Phosphoenolpyruvate + H2O (R00658, EC 4.2.1.11). Catalysed by enolase 1/2/3: eno (LUA81_04230).
(6) Phosphoenolpyruvate => Pyruvate. Reaction R00200. No gene is listed for this step.

[Further reactions]
(S)-2-Acetolactate <=> 3-Hydroxy-3-methyl-2-oxobutanoic acid (R05071, EC 1.1.1.86). Catalysed by ketol-acid reductoisomerase: ilvC (LUA81_02040).
3-Hydroxy-3-methyl-2-oxobutanoic acid => (R)-2,3-Dihydroxy-3-methylbutanoate. (R)-2,3-Dihydroxy-3-methylbutanoate + NADP+ <=> 3-Hydroxy-3-methyl-2-oxobutanoic acid + NADPH + H+ (R04440, EC 1.1.1.86). Catalysed by ketol-acid reductoisomerase: ilvC.
(S)-2-Aceto-2-hydroxybutanoate <=> (R)-3-Hydroxy-3-methyl-2-oxopentanoate (R05069, EC 1.1.1.86). Catalysed by ketol-acid reductoisomerase: ilvC.
(R)-3-Hydroxy-3-methyl-2-oxopentanoate => (R)-2,3-Dihydroxy-3-methylpentanoate. (R)-2,3-Dihydroxy-3-methylpentanoate + NADP+ <=> (R)-3-Hydroxy-3-methyl-2-oxopentanoate + NADPH + H+ (R05068, EC 1.1.1.86). Catalysed by ketol-acid reductoisomerase: ilvC.
L-Cystathionine => L-Homocysteine. L-Cystathionine + H2O <=> L-Homocysteine + Ammonia + Pyruvate (R01286, EC 4.4.1.13). Catalysed by cysteine-S-conjugate beta-lyase: LUA81_03050.
L-Methionine => S-Adenosyl-L-methionine. Orthophosphate + Diphosphate + S-Adenosyl-L-methionine <=> ATP + L-Methionine + H2O (R00177, EC 2.5.1.6). Catalysed by S-adenosylmethionine synthetase: metK (LUA81_01940).
D-Fructose 1,6-bisphosphate <=> D-Glyceraldehyde 3-phosphate. D-Fructose 1,6-bisphosphate <=> Glycerone phosphate + D-Glyceraldehyde 3-phosphate (R01068, EC 4.1.2.13). Catalysed by fructose-bisphosphate aldolase, class I: LUA81_02285.
Phenylpyruvate => L-Phenylalanine. L-Phenylalanine + 2-Oxoglutarate <=> Phenylpyruvate + L-Glutamate (R00694, EC 2.6.1.1). Catalysed by aspartate aminotransferase: LUA81_03900.
3-(4-Hydroxyphenyl)pyruvate => L-Tyrosine. L-Tyrosine + 2-Oxoglutarate <=> 3-(4-Hydroxyphenyl)pyruvate + L-Glutamate (R00734, EC 2.6.1.1). Catalysed by aspartate aminotransferase: LUA81_03900.
D-Ribose 5-phosphate => 5-Phospho-alpha-D-ribose 1-diphosphate. ATP + D-Ribose 5-phosphate <=> AMP + 5-Phospho-alpha-D-ribose 1-diphosphate (R01049, EC 2.7.6.1). Catalysed by ribose-phosphate pyrophosphokinase: LUA81_01325.
L-Aspartate <=> Oxaloacetate. L-Aspartate + 2-Oxoglutarate <=> Oxaloacetate + L-Glutamate (R00355, EC 2.6.1.1). Catalysed by aspartate aminotransferase: LUA81_03900.
L-Glutamate => L-Glutamine. ATP + L-Glutamate + Ammonia <=> ADP + Orthophosphate + L-Glutamine (R00253, EC 6.3.1.2). Catalysed by glutamine synthetase: glnA (LUA81_02245), LUA81_02825.
Glycine <=> L-Serine. 5,10-Methylenetetrahydrofolate + Glycine + H2O <=> Tetrahydrofolate + L-Serine (R00945, EC 2.1.2.1). Catalysed by glycine hydroxymethyltransferase: LUA81_00925.

[Modules complete in this genome]
Ornithine biosynthesis, glutamate => ornithine (M00028)
Citrate cycle, first carbon oxidation, oxaloacetate => 2-oxoglutarate (M00010)
PRPP biosynthesis, ribose-5P => PRPP (M00005)
Pentose phosphate pathway, non-oxidative phase, fructose-6P => ribose-5P (M00007)
Lysine biosynthesis, succinyl-DAP pathway, aspartate => lysine (M00016)
Arginine biosynthesis, ornithine => arginine (M00844)
